A KEGG organism pathway
Organism: Microbacterium sp. J1-1 (Prokaryotes > Bacteria > Actinomycetota > Microbacterium)
Projected from a reference pathway through KEGG orthologs, so not all of it need apply to this organism.
Only part of this genome's gene assignments is listed here.

## Reactions
L-Methionine => S-Adenosyl-L-methionine. Orthophosphate + Diphosphate + S-Adenosyl-L-methionine <=> ATP + L-Methionine + H2O (R00177, EC 2.5.1.6). Catalysed by S-adenosylmethionine synthetase: metK (LRQ07_08855).
L-Aspartate => 4-Phospho-L-aspartate. ATP + L-Aspartate <=> ADP + 4-Phospho-L-aspartate (R00480, EC 2.7.2.4). Catalysed by aspartate kinase: LRQ07_13185.
L-Homoserine => O-Phospho-L-homoserine. ATP + L-Homoserine <=> ADP + O-Phospho-L-homoserine (R01771, EC 2.7.1.39). Catalysed by homoserine kinase: thrB (LRQ07_07065).
L-Homocysteine => L-Methionine. 5-Methyltetrahydropteroyltri-L-glutamate + L-Homocysteine <=> Tetrahydropteroyltri-L-glutamate + L-Methionine (R04405, EC 2.1.1.14). Catalysed by 5-methyltetrahydropteroyltriglutamate--homocysteine methyltransferase: metE (LRQ07_11660).
L-Serine <=> O-Acetyl-L-serine. L-Serine + Acetyl-CoA <=> O-Acetyl-L-serine + CoA (R00586, EC 2.3.1.30). Catalysed by serine O-acetyltransferase: cysE (LRQ07_07085).
O-Phospho-L-serine <=> 3-Phosphonooxypyruvate. O-Phospho-L-serine + 2-Oxoglutarate <=> 3-Phosphonooxypyruvate + L-Glutamate (R04173, EC 2.6.1.52). Catalysed by phosphoserine aminotransferase: serC (LRQ07_12715).

This pathway is Cysteine and methionine metabolism - Microbacterium sp. J1-1.
KEGG pathway micj00270
Class: Metabolism > Amino acid metabolism

Cysteine and methionine are sulfur-containing amino acids. Cysteine is synthesized from serine through different pathways in different organism groups. In bacteria and plants, cysteine is converted from serine (via acetylserine) by transfer of hydrogen sulfide. In animals, methionine-derived homocysteine is used as sulfur source and its condensation product with serine (cystathionine) is converted to cysteine. Cysteine is metabolized to pyruvate in multiple routes. Methionine is an essential amino acid, which animals cannot synthesize. In bacteria and plants, methionine is synthesized from aspartate. S-Adenosylmethionine (SAM), synthesized from methionine and ATP, is a methyl group donor in many important transfer reactions including DNA methylation for regulation of gene expression. SAM may also be used to regenerate methionine in the methionine salvage pathway.

## Modules complete in this genome
Cysteine biosynthesis, serine => cysteine (M00021)
